One subsystem of output_orthofinder_from_LF82 (PaulineGHG/aucomana), a genome-scale metabolic model of an organism or community that the file does not name: 5 reactions and 5 genes.

1. glucokinase
   D-glucopyranose + ATP -> D-glucopyranose 6-phosphate + ADP + H+  (cytosol)
   Genes: SF2454

2. Phosphoglucomutase
   α-D-glucopyranose 1-phosphate <-> D-glucopyranose 6-phosphate  (cytosol)
   Genes: SF0605

3. Maltodextrin phosphorylase
   a glycogen + phosphate -> an α-limit dextrin + α-D-glucopyranose 1-phosphate  (cytosol)
   Genes: (SF3440) or (SF3451)

4. 4-alpha-glucanotransferase
   an α-limit dextrin -> a debranched α-limit dextrin  (cytosol)
   Genes: SF3439

5. Maltodextrin phosphorylase
   a debranched α-limit dextrin + phosphate -> α-D-glucopyranose 1-phosphate  (cytosol)
   Genes: (SF3440) or (SF3451)

Genes: SF2454, SF3440, SF3451, SF0605, SF3439

Subsystem: glycogen degradation II